Path2Models BMID000000140471: Glycerophospholipid metabolism
Organism: Cyanothece sp. (strain PCC 7822)
12 reactions and 18 genes.
The model assigns no subsystems; reactions are grouped by the KEGG pathway of their KEGG reaction, so a group may be only a fragment of its pathway. Arrows are two-way because the pipeline did not curate directions.

- H2O + sn-glycero-3-phosphoethanolamine zwitterion <-> H(+) + ethanolamine + sn-glycerol 3-phosphate(2-) in the intracellular. sn-Glycero-3-phosphoethanolamine glycerophosphohydrolase (EC 3.1.4.2, 3.1.4.46), encoded by Cyan7822_5301.
- CoA + 1-acyl-sn-glycerol 3-phosphate <-> acyl-CoA + sn-glycerol 3-phosphate(2-) in the intracellular. acyl-CoA:sn-glycerol-3-phosphate 1-O-acyltransferase (EC 2.3.1.15), encoded by Cyan7822_2740 or Cyan7822_4015 or MetaCyc_GJAC_4056_MONOMER.
- a 1,2-diacylglycerol-3-phosphate + CoA <-> 1-acyl-sn-glycerol 3-phosphate + acyl-CoA in the intracellular. acyl-CoA:1-acyl-sn-glycerol-3-phosphate 2-O-acyltransferase (EC 2.3.1.51), encoded by Cyan7822_2385 or MetaCyc_GJAC_2414_MONOMER.
- H(+) + NADH(2-) + glycerone phosphate <-> sn-glycerol 3-phosphate(2-) + NAD(+) in the intracellular. sn-Glycerol-3-phosphate:NAD+ 2-oxidoreductase (EC 1.1.1.261, 1.1.1.8, 1.1.1.94), encoded by Cyan7822_4200.
- H(+) + NADPH + glycerone phosphate <-> NADP(+) + sn-glycerol 3-phosphate(2-) in the intracellular. sn-Glycerol-3-phosphate:NADP+ 2-oxidoreductase (EC 1.1.1.261, 1.1.1.94), encoded by Cyan7822_4200 or MetaCyc_GJAC_4244_MONOMER.
- H2O + L-alpha-glycerophosphocholine <-> H(+) + sn-glycerol 3-phosphate(2-) + choline in the intracellular. sn-Glycero-3-phosphocholine glycerophosphohydrolase (EC 3.1.4.2, 3.1.4.46), encoded by Cyan7822_5301.
- H(+) + CMP + 3-(3-sn-phosphatidyl)-sn-glycerol 1-phosphate <-> a CDP-diacylglycerol + sn-glycerol 3-phosphate(2-) in the intracellular. CDP-diacylglycerol:sn-glycerol-3-phosphate 3-phosphatidyltransferase (EC 2.7.8.5), encoded by Cyan7822_0606 or MetaCyc_GJAC_613_MONOMER.
- H(+) + diphosphate(3-) + a CDP-diacylglycerol <-> H(+) + a 1,2-diacylglycerol-3-phosphate + CTP(3-) in the intracellular. CTP:phosphatidate cytidyltransferase (EC 2.7.7.41), encoded by Cyan7822_0104 or MetaCyc_GJAC_107_MONOMER or MetaCyc_GJAC_5186_MONOMER.
- H(+) + a 1,2-diacylglycerol-3-phosphate + ADP <-> ATP + 1,2-diacyl-sn-glycerol in the intracellular. ATP:1,2-diacylglycerol 3-phosphotransferase (EC 2.7.1.107), encoded by Cyan7822_5561 or MetaCyc_GJAC_5719_MONOMER or MetaCyc_GJAC_2049_MONOMER or MetaCyc_GJAC_4339_MONOMER or MetaCyc_GJAC_5619_MONOMER.
- 1,2-diacyl-sn-glycerol + phosphate <-> a 1,2-diacylglycerol-3-phosphate + H2O in the intracellular. 1,2-diacyl-sn-glycerol 3-phosphate phosphohydrolase (EC 3.1.3.4, 3.1.3.81), encoded by Cyan7822_5561.
- H(+) + a 1,2-diacylglycerol-3-phosphate + CDP <-> 1,2-diacyl-sn-glycerol + CTP(3-) in the intracellular. CTP:1,2-diacyl-sn-glycerol 3-phosphotransferase (EC 2.7.1.174), encoded by Cyan7822_5561.
- H2O + 3-(3-sn-phosphatidyl)-sn-glycerol 1-phosphate <-> sn-glycerol 3-phosphate(2-) + phosphate in the intracellular. Phosphatidylglycerophosphate phosphohydrolase (EC 3.1.3.27), no gene assigned.

Genes: Cyan7822_2385, MetaCyc_GJAC_2414_MONOMER, Cyan7822_2740, Cyan7822_4015, MetaCyc_GJAC_4056_MONOMER, Cyan7822_5561, MetaCyc_GJAC_5719_MONOMER, MetaCyc_GJAC_2049_MONOMER, MetaCyc_GJAC_4339_MONOMER, MetaCyc_GJAC_5619_MONOMER, Cyan7822_5301, Cyan7822_4200, MetaCyc_GJAC_4244_MONOMER, Cyan7822_0104, MetaCyc_GJAC_107_MONOMER, MetaCyc_GJAC_5186_MONOMER, Cyan7822_0606, MetaCyc_GJAC_613_MONOMER